Citrate cycle (TCA cycle) in an organism or community that the file does not name
Subsystem of BR_LR (itsamit/BovineGut), a genome-scale metabolic model of an organism or community that the file does not name. It holds 21 reactions and 9 genes.
The model file names no subsystems; reactions are grouped by the subsystem or pathway that their identifiers have in BiGG, VMH, KEGG or MetaCyc, so a group may be only a fragment of its pathway.

1. Succinate:CoA ligase (ADP-forming), EC 6.2.1.5
   ATP + CoA + Succinate <=> Succinyl-CoA + ADP + Phosphate  (c0br)
   Genes: (fig|6666666.1104739.peg.289) and (fig|6666666.1104739.peg.290)

2. Isocitrate:NADP+ oxidoreductase (decarboxylating), EC 1.1.1.42
   NADP + Isocitrate <=> NADPH + H+ + Oxalosuccinate  (c0br)
   Genes: fig|6666666.1104739.peg.257

3. oxalosuccinate carboxy lyase 2 oxoglutarate forming, EC 1.1.1.42, 4.1.1.-
   Oxalosuccinate + H+ => CO2 + 2-Oxoglutarate  (c0br)
   Genes: fig|6666666.1104739.peg.257

4. 2-oxoglutarate:ferredoxin oxidoreductase (decarboxylating), EC 1.2.7.3
   CoA + 2-Oxoglutarate + 2 Oxidizedferredoxin => CO2 + H+ + Succinyl-CoA + 2 Reducedferredoxin  (c0br)

5. isocitrate hydro lyase cis aconitate forming, EC 4.2.1.3
   Isocitrate <=> cis-Aconitate + H2O  (c0br)
   Genes: (fig|6666666.1104739.peg.520) and (fig|6666666.1104739.peg.520)

6. citrate hydro lyase cis aconitate forming, EC 4.2.1.3, 4.2.1.4
   Citrate <=> H2O + cis-Aconitate  (c0br)
   Genes: (fig|6666666.1104739.peg.520) and (fig|6666666.1104739.peg.520)

7. Pyruvate:carbon-dioxide ligase (ADP-forming), EC 6.4.1.1
   ATP + Pyruvate + H2CO3 <=> ADP + Phosphate + Oxaloacetate + H+  (c0br)

8. acetyl CoA oxaloacetate C acetyltransferase thioester hydrolysing, EC 2.3.3.1, 2.3.3.16, 2.3.3.3
   H2O + Acetyl-CoA + Oxaloacetate => CoA + H+ + Citrate  (c0br)
   Genes: fig|6666666.1104739.peg.685 or fig|6666666.1104739.peg.1033

9. (S)-malate:NAD+ oxidoreductase, EC 1.1.1.299, 1.1.1.37
   NAD + L-Malate <=> NADH + Oxaloacetate + H+  (c0br)

10. Succinate:ubiquinone oxidoreductase, EC 1.3.5.1
   Q + Succinate <=> QH2 + Fumarate  (c0br)

11. (S)-malate hydro-lyase (fumarate-forming), EC 4.2.1.2
   L-Malate <=> H2O + Fumarate  (c0br)

12. Isocitrate:NADP+ oxidoreductase (decarboxylating), EC 1.1.1.42
   NADP + Isocitrate <=> NADPH + H+ + Oxalosuccinate  (c0lr)
   Genes: fig|6666666.1104740.peg.2104

13. oxalosuccinate carboxy lyase 2 oxoglutarate forming, EC 1.1.1.42, 4.1.1.-
   Oxalosuccinate + H+ => 2-Oxoglutarate + CO2  (c0lr)
   Genes: fig|6666666.1104740.peg.2104

14. isocitrate hydro lyase cis aconitate forming, EC 4.2.1.3
   Isocitrate <=> cis-Aconitate + H2O  (c0lr)
   Genes: (fig|6666666.1104740.peg.2106) and unknown gene

15. citrate hydro lyase cis aconitate forming, EC 4.2.1.3, 4.2.1.4
   Citrate <=> H2O + cis-Aconitate  (c0lr)
   Genes: (fig|6666666.1104740.peg.2106) and unknown gene

16. Pyruvate:carbon-dioxide ligase (ADP-forming), EC 6.4.1.1
   ATP + Pyruvate + H2CO3 => ADP + Phosphate + Oxaloacetate + H+  (c0lr)

17. acetyl CoA oxaloacetate C acetyltransferase thioester hydrolysing, EC 2.3.3.1, 2.3.3.16, 2.3.3.3
   H2O + Acetyl-CoA + Oxaloacetate => CoA + H+ + Citrate  (c0lr)
   Genes: fig|6666666.1104740.peg.2105

18. (S)-malate:NAD+ oxidoreductase, EC 1.1.1.299, 1.1.1.37
   NAD + L-Malate <=> NADH + Oxaloacetate + H+  (c0lr)

19. Succinate:CoA ligase (ADP-forming), EC 6.2.1.5
   ATP + CoA + Succinate <=> ADP + Phosphate + Succinyl-CoA  (c0lr)

20. Succinate:ubiquinone oxidoreductase, EC 1.3.5.1
   Q + Succinate <=> QH2 + Fumarate  (c0lr)

21. (S)-malate hydro-lyase (fumarate-forming), EC 4.2.1.2
   L-Malate <=> H2O + Fumarate  (c0lr)